Pathway: Degradation of flavonoids - Mycobacterium avium subsp. paratuberculosis MAP4
KEGG pathway mao00946
Organism: Mycobacterium avium subsp. paratuberculosis MAP4 (Prokaryotes > Bacteria > Actinomycetota > Mycobacterium)
Projected from a reference pathway through KEGG orthologs, so not all of it need apply to this organism.
Only part of this genome's gene assignments is listed here.
Class: Metabolism > Biosynthesis of other secondary metabolites

Reactions
- Daidzin => Daidzein. Daidzin + H2O <=> Daidzein + beta-D-Glucose (R13051, EC 3.2.1.21). Catalysed by beta-glucosidase: MAP4_0148.
- Genistin => Genistein. Genistin + H2O <=> Genistein + beta-D-Glucose (R13052, EC 3.2.1.21). Catalysed by beta-glucosidase: MAP4_0148.
- Isoquercitrin => Quercetin. Isoquercitrin + H2O <=> Quercetin + beta-D-Glucose (R13065, EC 3.2.1.21). Catalysed by beta-glucosidase: MAP4_0148.
- Naringenin 7-O-beta-D-glucoside => Naringenin. Naringenin 7-O-beta-D-glucoside + H2O <=> Naringenin + beta-D-Glucose (R13081, EC 3.2.1.21). Catalysed by beta-glucosidase: MAP4_0148.
